Pathway: Degradation of aromatic compounds - Torulaspora delbrueckii
KEGG pathway tdl01220
Organism: Torulaspora delbrueckii (Eukaryotes > Fungi > Ascomycetes > Saccharomycetes)
Derived from the reference map by orthology, which does not show that the pathway is active here.
Class: Pathway map

[Reactions]
* 6-Hydroxyhexanoic acid => Adipate semialdehyde. 6-Hydroxyhexanoic acid + NADP+ <=> Adipate semialdehyde + NADPH + H+ (R05231, EC 1.1.1.2). Catalysed by alcohol dehydrogenase (NADP+): TDEL0E00230 (TDEL_0E00230), TDEL0F02300 (TDEL_0F02300).
* 1-Hydroxymethylnaphthalene => 1-Naphthaldehyde. 1-Hydroxymethylnaphthalene + NAD+ <=> 1-Naphthaldehyde + NADH + H+ (R06917, EC 1.1.1.1). Catalysed by S-(hydroxymethyl)glutathione dehydrogenase / alcohol dehydrogenase: TDEL0C01980 (TDEL_0C01980); alcohol dehydrogenase, propanol-preferring: TDEL0A02560 (TDEL_0A02560), TDEL0D05050 (TDEL_0D05050), TDEL0F03190 (TDEL_0F03190); alcohol dehydrogenase: TDEL0G04790 (TDEL_0G04790).
* (2-Naphthyl)methanol => 2-Naphthaldehyde. (2-Naphthyl)methanol + NAD+ <=> 2-Naphthaldehyde + NADH + H+ (R06927, EC 1.1.1.1). Catalysed by S-(hydroxymethyl)glutathione dehydrogenase / alcohol dehydrogenase: TDEL0C01980; alcohol dehydrogenase, propanol-preferring: TDEL0A02560, TDEL0D05050, TDEL0F03190; alcohol dehydrogenase: TDEL0G04790.
